Cardiolipin Biosynthesis CL(15:0/a-15:0/a-15:0/24:0) (SMP0662969)

Organism: Rattus norvegicus
Category: Metabolite Pathway / Metabolic
Propagated by homology from SMP0222455

Summary
Cardiolipin (CL) is an important component of the inner mitochondrial membrane where it constitutes about 20% of the total lipid composition. It is essential for the optimal function of numerous enzymes that are involved in mitochondrial energy metabolism (Wikipedia). Cardiolipin biosynthesis occurs mainly in the mitochondria, but there also exists an alternative synthesis route for CDP-diacylglycerol that takes place in the endoplasmic reticulum. This second route may supplement this pathway. All membrane-localized enzymes are coloured dark green in the image. First, dihydroxyacetone phosphate (or glycerone phosphate) from glycolysis is used by the cytosolic enzyme glycerol-3-phosphate dehydrogenase [NAD(+)] to synthesize sn-glycerol 3-phosphate. Second, the mitochondrial outer membrane enzyme glycerol-3-phosphate acyltransferase esterifies an acyl-group to the sn-1 position of sn-glycerol 3-phosphate to form 1-acyl-sn-glycerol 3-phosphate (lysophosphatidic acid or LPA). Third, the enzyme 1-acyl-sn-glycerol-3-phosphate acyltransferase converts LPA into phosphatidic acid (PA or 1,2-diacyl-sn-glycerol 3-phosphate) by esterifying an acyl-group to the sn-2 position of the glycerol backbone. PA is then transferred to the inner mitochondrial membrane to continue cardiolipin synthesis. Fourth, magnesium-dependent phosphatidate cytidylyltransferase catalyzes the conversion of PA into CDP-diacylglycerol. Fifth, CDP-diacylglycerol--glycerol-3-phosphate 3-phosphatidyltransferase synthesizes phosphatidylglycerophosphate (PGP). Sixth, phosphatidylglycerophosphatase and protein-tyrosine phosphatase dephosphorylates PGP to form phosphatidylglycerol (PG). Last, cardiolipin synthase catalyzes the synthesis of cardiolipin by transferring a phosphatidyl group from a second CDP-diacylglycerol to PG. It requires a divalent metal cation cofactor.

References
PMID 15057822, PMID 22673903, PMID 15489334, PMID 15632090